AGORA2 Streptococcus agalactiae ZQ0910: Urea cycle
Organism: Streptococcus agalactiae ZQ0910
5 reactions and 6 genes.

reaction | equation | compartment | EC | gene rule | PMID
L-Glutamate 5-Semialdehyde Dehydratase (Spontaneous) | L-Glutamate 5-semialdehyde → 1-Pyrroline-5-carboxylate + H2O + H+ | cytosol | - | - | -
Glycine Amidinotransferase, Cytosolic | L-arginine + Glycine ⇌ guanidinoacetic acid + Ornithine | cytosol | 2.1.4.1 | WY5_RS118435 or fsa [WP_000873297.1] or WY5_RS112185 or WY5_RS118805 | -
ornithine carbamoyltransferase | Carbamoyl phosphate + Ornithine ⇌ L-citrulline + H+ + phosphate | cytosol | 2.1.3.3 | 1156939.3.26_21.peg or 1156939.3.65_21.peg | -
Ornithine Decarboxylase | H+ + Ornithine → CO2 + Putrescine | cytosol | 4.1.1.17 | - | -
Spermidine Synthase | S-Adenosylmethioninamine + Putrescine → 5-Methylthioadenosine + H+ + Spermidine | cytosol | 2.5.1.16 | - | -

Genes: WY5_RS118435, fsa, WY5_RS112185, WY5_RS118805, 1156939.3.26_21.peg, 1156939.3.65_21.peg